Propanoate metabolism in an organism or community that the file does not name
Subsystem of Automatically generated model for Zebrafish-Muscle-dko - Zebrafish-Muscle-dko (SimonLammmm/ad-pd-retinoid), a genome-scale metabolic model of an organism or community that the file does not name. It holds 3 reactions.
The model file names no subsystems; reactions are grouped by the subsystem or pathway that their identifiers have in BiGG, VMH, KEGG or MetaCyc, so a group may be only a fragment of its pathway.

- NAD+ + CoA + Malonate semialdehyde → NADH + CO2 + Acetyl-CoA + H+ in the mitochondrial matrix. 3-Oxopropanoate:NAD+ oxidoreductase (decarboxylating, CoA-acetylating) [mitochondria] (EC 1.2.1.18), no gene assigned. KEGG R00705.
- NADP+ + CoA + Malonate semialdehyde ⇌ NADPH + H+ + Malonyl-CoA in the mitochondrial matrix. 3-oxopropanoate:NADP+ oxidoreductase (CoA-malonylating) [mitochondria] (EC 1.2.1.18), no gene assigned. KEGG R00740.
- ATP + CoA + Acetoacetate ⇌ Diphosphate + AMP + Acetoacetyl-CoA in the cytoplasm. Acetoacetate:CoA ligase (AMP-forming) [cytosol] (EC 6.2.1.16), no gene assigned. KEGG R01357.